Lysine biosynthesis in Acetobacter pasteurianus IFO 3283-12
Subsystem of Path2Models BMID000000141264, a genome-scale metabolic model of Acetobacter pasteurianus IFO 3283-12. It holds 15 reactions and 13 genes.
The model assigns no subsystems; reactions are grouped by the KEGG pathway of their KEGG reaction, so a group may be only a fragment of its pathway. Arrows are two-way because the pipeline did not curate directions.

reaction | equation | compartment | EC | gene rule | PMID
MNXR861_i: ATP:L-aspartate 4-phosphotransferase | ATP + L-aspartate(1-) ⇌ 4-phosphonato-L-aspartic acid(2-) + ADP | intracellular | 2.7.2.4 | APA12_11270 | -
MNXR832_i: L-Aspartate-4-semialdehyde:NADP+ oxidoreductase (phosphorylating) | H(+) + 4-phosphonato-L-aspartic acid(2-) + NADPH ⇌ L-aspartate 4-semialdehyde + NADP(+) + phosphate | intracellular | 1.2.1.11 | APA12_00300 | -
MNXR3044_i: L-Homoserine:NAD+ oxidoreductase | H(+) + NADH(2-) + L-aspartate 4-semialdehyde ⇌ L-homoserine zwitterion + NAD(+) | intracellular | 1.1.1.3 | APA12_21340 | -
MNXR3045_i: L-homoserine:NADP+ oxidoreductase | H(+) + L-aspartate 4-semialdehyde + NADPH ⇌ L-homoserine zwitterion + NADP(+) | intracellular | 1.1.1.3 | APA12_21340 | -
MNXR1556_i: 2,3,4,5-Tetrahydrodipicolinate:NADP+ oxidoreductase | H(+) + NADPH + (S)-2,3-dihydrodipicolinate ⇌ (S)-2,3,4,5-tetrahydrodipicolinate(2-) + NADP(+) | intracellular | 1.3.1.26 | APA12_02920 | -
MNXR15595_i: 2,3,4,5-Tetrahydrodipicolinate:NAD+ oxidoreductase | H(+) + NADH(2-) + (S)-2,3-dihydrodipicolinate ⇌ (S)-2,3,4,5-tetrahydrodipicolinate(2-) + NAD(+) | intracellular | 1.3.1.26 | APA12_02920 | -
MNXR5036_i: Succinyl-CoA:2,3,4,5-tetrahydropyridine-2,6-dicarboxylate N-succinyltransferase | H2O + (S)-2,3,4,5-tetrahydrodipicolinate(2-) + succinyl-CoA(5-) ⇌ CoA + L-2-succinylamino-6-oxoheptanedioate(3-) | intracellular | 2.3.1.117 | APA12_06690 | -
MNXR32377_i: N-Succinyl-L-2,6-diaminoheptanedioate:2-oxoglutarate amino-transferase | L-2-succinylamino-6-oxoheptanedioate(3-) + L-glutamate ⇌ N-(3-carboxylatopropionyl)-LL-2,6-diaminopimelate(2-) + 2-oxoglutarate | intracellular | 2.6.1.17 | APA12_07300 | -
MNXR4792_i: N-Succinyl-LL-2,6-diaminoheptanedioate amidohydrolase | succinate(2-) + (2S,6S)-2,6-diaminopimelic acid dizwitterion ⇌ N-(3-carboxylatopropionyl)-LL-2,6-diaminopimelate(2-) + H2O | intracellular | 3.5.1.18 | APA12_06700 | -
MNXR61396_i: L-aspartate-4-semialdehyde hydro-lyase [adding pyruvate and cyclizing; (2S,4S)-4-hydroxy-2,3,4,5-tetrahydrodipicolinate-forming] | pyruvate + L-aspartate 4-semialdehyde ⇌ H(+) + H2O + (4S)-4-hydroxy-2,3,4,5-tetrahydro-(2S)-dipicolinate | intracellular | 4.3.3.-, 4.3.3.7 | APA12_11860 | -
MNXR5251_i: UDP-N-acetylmuramoyl-L-alanyl-D-glutamyl-meso-2,6-diaminoheptanedioate:D-alanyl-D-alanine ligase(ADP-forming) | H(+) + UDP-N-acetylmuramoyl-L-alanyl-D-glutamyl-6-carboxy-L-lysyl-D-alanyl-D-alanine + ADP + phosphate ⇌ UDP-N-acetylmuramoyl-L-alanyl-D-gamma-glutamyl-meso-2,6-diaminoheptanedioate(4-) + ATP + D-alanyl-D-alanine | intracellular | 6.3.2.10, 6.3.2.15 | APA12_18950 | -
MNXR5186_i: UDP-N-acetylmuramoyl-L-alanyl-D-glutamate:(L)-meso-2,6-diaminoheptanedioate gamma-ligase (ADP-forming) | H(+) + UDP-N-acetylmuramoyl-L-alanyl-D-gamma-glutamyl-meso-2,6-diaminoheptanedioate(4-) + ADP + phosphate ⇌ ATP + meso-2,6-diaminopimelic acid dizwitterion + UDP-N-acetylmuramoyl-L-alanyl-D-glutamate(4-) | intracellular | 6.3.2.13 | APA12_18940 | -
MNXR1432_i: LL-2,6-Diaminoheptanedioate 2-epimerase | (2S,6S)-2,6-diaminopimelic acid dizwitterion ⇌ meso-2,6-diaminopimelic acid dizwitterion | intracellular | 5.1.1.7 | APA12_24660 | -
MNXR1430_i: meso-2,6-diaminoheptanedioate carboxy-lyase (L-lysine-forming) | H(+) + meso-2,6-diaminopimelic acid dizwitterion ⇌ CO(2) + L-lysinium(1+) | intracellular | 4.1.1.20 | APA12_08630 | -
MNXR3441_i: 2-Hydroxybutane-1,2,4-tricarboxylate hydro-lyase | H2O + but-1-ene-1,2,4-tricarboxylate ⇌ (2R)-homocitrate | intracellular | 4.2.1.114, 4.2.1.36, 4.2.1.79 | APA12_25120 | -

Genes: APA12_11270, APA12_00300, APA12_21340, APA12_18950, APA12_11860, APA12_02920, APA12_06690, APA12_07300, APA12_06700, APA12_24660, APA12_08630, APA12_18940, APA12_25120